L-tryptophan degradation V (side chain pathway) in an organism or community that the file does not name
Subsystem of metacyc_16_0_correct_with_REVERSE (sthiele/pyasp), a genome-scale metabolic model of an organism or community that the file does not name. It holds 13 reactions.
The model file names no subsystems; reactions are grouped by the subsystem or pathway that their identifiers have in BiGG, VMH, KEGG or MetaCyc, so a group may be only a fragment of its pathway.

reaction | equation | compartment | EC | gene rule | PMID
RXN-5403 | indole-3-glycol aldehyde: C10H9NO2 -> 2 H+: H + indole-3-glyoxal: C10H7NO2 | CCO-CYTOSOL | - | - | -
RXN-5424 | indole-3-glycol aldehyde: C10H9NO2 + NADH: C21H27N7O14P2 + H+: H -> indole-3-glycol: C10H11NO2 + NAD+: C21H26N7O14P2 | CCO-CYTOSOL | - | - | -
RXN-5443 | indole-3-glycol: C10H11NO2 -> 2 H+: H + indole-3-ketol: C10H9NO2 | CCO-CYTOSOL | - | - | -
RXN-5444 | indole-3-glyoxal: C10H7NO2 + NADH: C21H27N7O14P2 + H+: H -> indole-3-ketol: C10H9NO2 + NAD+: C21H26N7O14P2 | CCO-CYTOSOL | - | - | -
RXN-5603: indole-3-ethanol:NAD+ oxidoreductase | indole acetaldehyde: C10H9NO + NAD(P)H: + H+: H -> indole-3-ethanol: C10H11NO + NAD(P)+: | CCO-CYTOSOL | - | - | -
RXN-5423 | 2 H+: H + indole-3-ethanol: C10H11NO + oxygen: O2 -> indole-3-glycol: C10H11NO2 + H2O: H2O | CCO-CYTOSOL | - | - | -
RXN-5442 | indole-3-glycol aldehyde: C10H9NO2 + H2O: H2O + an oxidized electron acceptor: -> indole-3-glycolate: C10H8NO3 + a reduced electron acceptor: + H+: H | CCO-CYTOSOL | - | - | -
RXN-5441 | indole-3-glycolate: C10H8NO3 -> 2 H+: H + indole-3-glyoxylate: C10H6NO3 | CCO-CYTOSOL | - | - | -
RXN-5402 | 2 H+: H + L-tryptophan: C11H12N2O2 + oxygen: O2 -> indole acetaldehyde: C10H9NO + ammonia: H3N + CO2: CO2 + H2O: H2O | CCO-CYTOSOL | - | - | -
RXN-5422 | 2 H+: H + indole acetaldehyde: C10H9NO + oxygen: O2 -> indole-3-glycol aldehyde: C10H9NO2 + H2O: H2O | CCO-CYTOSOL | - | - | -
RXN-5445 | indole-3-glyoxal: C10H7NO2 + H2O: H2O + an oxidized electron acceptor: -> indole-3-glyoxylate: C10H6NO3 + a reduced electron acceptor: + H+: H | CCO-CYTOSOL | - | - | -
RXN-5421 | 2 H+: H + indole-3-acetate: C10H8NO2 + oxygen: O2 -> indole-3-glycolate: C10H8NO3 + H2O: H2O | CCO-CYTOSOL | - | - | -
RXN-5581: Indole-3-acetaldehyde:NAD+ oxidoreductase | indole acetaldehyde: C10H9NO + NAD(P)+: + H2O: H2O -> indole-3-acetate: C10H8NO2 + NAD(P)H: + 2 H+: H | CCO-CYTOSOL | - | - | -